One subsystem of ecoli_k12 (kshitijtandon/fisabio-gapseq-workshop), a genome-scale metabolic model of an organism or community that the file does not name: 13 reactions and 8 genes.

1. CTP: 2-C-Methyl-D-erythritol 4-phosphate cytidylyltransferase, EC 2.7.7.60
   CTP + 2-C-methyl-D-erythritol4-phosphate <-> PPi + 4--cytidine5-diphospho-2-C-methyl-D-erythritol  (cytosol)
   Genes: NP_417227.1

2. ATP:4-(Cytidine 5'-diphospho)-2-C-methyl-D-erythritol 2-phosphotransferase, EC 2.7.1.148
   ATP + 4--cytidine5-diphospho-2-C-methyl-D-erythritol -> H+ + ADP + 2-phospho-4--cytidine5-diphospho-2-C-methyl-D-erythritol  (cytosol)
   Genes: NP_415726.1

3. 2-Phospho-4-(cytidine 5'-diphospho)-2-C-methyl-D-erythritol CMP-lyase (cyclizing), EC 4.6.1.12
   2-phospho-4--cytidine5-diphospho-2-C-methyl-D-erythritol -> CMP + 2-C-methyl-D-erythritol2-4-cyclodiphosphate  (cytosol)
   Genes: NP_417226.1

4. 2C-methyl-D-erythritol 2,4 cyclodiphosphate dehydratase, EC 1.17.7.3
   H+ + NADH + 2-C-methyl-D-erythritol2-4-cyclodiphosphate -> H2O + NAD + 1-Hydroxy-2-methyl-2-butenyl 4-diphosphate  (cytosol)
   Genes: NP_417010.1

5. isopentenyl-diphosphate:NAD(P)+ oxidoreductase, EC 1.17.7.4, 1.17.1.2
   H+ + NADPH + 1-Hydroxy-2-methyl-2-butenyl 4-diphosphate -> H2O + NADP + Isopentenyldiphosphate  (cytosol)
   Genes: NP_414570.1

6. Isopentenyl-diphosphate delta3-delta2-isomerase, EC 5.3.3.2
   Isopentenyldiphosphate <-> DMAPP  (cytosol)
   Genes: NP_417365.1

7. 1-hydroxy-2-methyl-2-(E)-butenyl 4-diphosphate reductase (dmpp), EC 1.17.7.4, 1.17.1.2
   H2O + NAD + DMAPP -> H+ + NADH + 1-Hydroxy-2-methyl-2-butenyl 4-diphosphate  (cytosol)
   Genes: NP_414570.1

8. dimethyallyl diphosphate:NADP+ oxidoreductase, EC 1.17.7.4, 1.17.1.2
   H+ + NADPH + 1-Hydroxy-2-methyl-2-butenyl 4-diphosphate -> H2O + NADP + DMAPP  (cytosol)
   Genes: NP_414570.1

9. isopentenyl-diphosphate:NAD+ oxidoreductase, EC 1.17.7.4, 1.17.1.2
   H+ + NADH + 1-Hydroxy-2-methyl-2-butenyl 4-diphosphate -> H2O + NAD + Isopentenyldiphosphate  (cytosol)
   Genes: NP_414570.1

10. (E)-4-hydroxy-3-methylbut-2-enyl-diphosphate synthase, EC 1.17.7.3
   2 H+ + 2-C-methyl-D-erythritol2-4-cyclodiphosphate + 2 Reducedferredoxin -> H2O + 1-Hydroxy-2-methyl-2-butenyl 4-diphosphate + 2 Oxidizedferredoxin  (cytosol)
   Genes: NP_417010.1

11. 1-Deoxy-D-xylulose-5-phosphate pyruvate-lyase (carboxylating), EC 2.2.1.7, 4.1.3.37
   H+ + Pyruvate + Glyceraldehyde3-phosphate -> CO2 + 1-deoxy-D-xylulose5-phosphate  (cytosol)
   Genes: NP_414954.1

12. 1-Deoxy-D-xylulose-5-phosphate isomeroreductase, EC 1.1.1.267
   NADP + 2-C-methyl-D-erythritol4-phosphate <-> H+ + NADPH + 1-deoxy-D-xylulose5-phosphate  (cytosol)
   Genes: NP_414715.1

13. Isopentenyl phosphate isomerase, EC 5.3.3.2
   Isopentenyl phosphate <-> DMAP  (cytosol)
   Genes: NP_417365.1

Genes: NP_417365.1, NP_417227.1, NP_415726.1, NP_414954.1, NP_417226.1, NP_414715.1, NP_414570.1, NP_417010.1

Subsystem: methylerythritol phosphate pathway I